One subsystem of Model_iJB785 (dwelkie/iJB785-Matlab-2016-PNAS), a genome-scale metabolic model of Synechococcus elongatus PCC 7942 = FACHB-805: 15 reactions.

Boundary reactions, cytosol, leaves the system: Formate; Hydrogen; Dialurate; CO; 5-Deoxy-D-ribose; S-Adenosyl-4-methylthio-2-oxobutanoate; Photon energy loss (heat/fluorescence); Fumarate; Succinate; 2-Oxoglutarate; Acetate; (R)-Lactate.
Boundary reactions, cytosol, enters the system: Amylose.
Boundary reactions, cytosol, closed by default: 1,4-alpha-D-glucan; Glycogen.

Subsystem: Intracellular demand